AGORA2 Neisseria sicca 4320: Tryptophan metabolism
Organism: Neisseria sicca 4320
8 reactions and 7 genes.
Reactions are grouped by the subsystem they have in other AGORA2 strains.

reaction | equation | compartment | EC | gene rule | PMID
ANS: anthranilate synthase | chorismate + L-glutamine => anthranilate + L-glutamate + H+ + Pyruvate | cytoplasm | 4.1.3.27 | NSCA4_RS0100630 and NSCA4_RS0106725 | -
ANPRT: anthranilate phosphoribosyltransferase | anthranilate + 5-Phospho-alpha-D-ribose 1-diphosphate => Diphosphate + N-(5-Phospho-D-ribosyl)anthranilate | cytoplasm | 2.4.2.18 | NSCA4_RS0100625 | -
PRAI: phosphoribosylanthranilate isomerase | N-(5-Phospho-D-ribosyl)anthranilate <=> 1-(2-Carboxyphenylamino)-1-deoxy-D-ribulose 5-phosphate | cytoplasm | 5.3.1.24 | NSCA4_RS0106590 | -
IGPS: indole-3-glycerol-phosphate synthase | 1-(2-Carboxyphenylamino)-1-deoxy-D-ribulose 5-phosphate + H+ => C-(3-Indolyl)-glycerol 3-phosphate + CO2 + H2O | cytoplasm | 4.1.1.48 | NSCA4_RS0103415 | -
TRPS1: tryptophan synthase (indoleglycerol phosphate) | C-(3-Indolyl)-glycerol 3-phosphate + L-serine => Glyceraldehyde 3-phosphate + H2O + L-tryptophan | cytoplasm | 4.2.1.20 | NSCA4_RS0108380 and NSCA4_RS0112035 | -
TRPS3r: (1S,2R)-1-C-(indol-3-yl)glycerol 3-phosphate | C-(3-Indolyl)-glycerol 3-phosphate <=> Glyceraldehyde 3-phosphate + Indole | cytoplasm | 4.2.1.20 | NSCA4_RS0108380 and NSCA4_RS0112035 | -
TRPS2: tryptophan synthase (indole) | Indole + L-serine => H2O + L-tryptophan | cytoplasm | 4.2.1.122, 4.2.1.20 | NSCA4_RS0112035 and NSCA4_RS0108380 | -
ANS2: anthranilate synthase 2 | chorismate + Ammonium => anthranilate + H2O + H+ + Pyruvate | cytoplasm | 4.1.3.27 | NSCA4_RS0100630 and NSCA4_RS0106725 | -

Genes: NSCA4_RS0100625, NSCA4_RS0100630, NSCA4_RS0106725, NSCA4_RS0103415, NSCA4_RS0106590, NSCA4_RS0108380, NSCA4_RS0112035